Cardiolipin Biosynthesis CL(16:0/18:0/19:0/21:0) (SMP0318300, PW323968)

Organism: Mus musculus
Category: Metabolite Pathway / Metabolic
Propagated by homology from PW239856

Description
Cardiolipin (CL) is an important component of the inner mitochondrial membrane where it constitutes about 20% of the total lipid composition. It is essential for the optimal function of numerous enzymes that are involved in mitochondrial energy metabolism (Wikipedia). Cardiolipin biosynthesis occurs mainly in the mitochondria, but there also exists an alternative synthesis route for CDP-diacylglycerol that takes place in the endoplasmic reticulum. This second route may supplement this pathway. All membrane-localized enzymes are coloured dark green in the image. First, dihydroxyacetone phosphate (or glycerone phosphate) from glycolysis is used by the cytosolic enzyme glycerol-3-phosphate dehydrogenase [NAD(+)] to synthesize sn-glycerol 3-phosphate. Second, the mitochondrial outer membrane enzyme glycerol-3-phosphate acyltransferase esterifies an acyl-group to the sn-1 position of sn-glycerol 3-phosphate to form 1-acyl-sn-glycerol 3-phosphate (lysophosphatidic acid or LPA). Third, the enzyme 1-acyl-sn-glycerol-3-phosphate acyltransferase converts LPA into phosphatidic acid (PA or 1,2-diacyl-sn-glycerol 3-phosphate) by esterifying an acyl-group to the sn-2 position of the glycerol backbone. PA is then transferred to the inner mitochondrial membrane to continue cardiolipin synthesis. Fourth, magnesium-dependent phosphatidate cytidylyltransferase catalyzes the conversion of PA into CDP-diacylglycerol. Fifth, CDP-diacylglycerol--glycerol-3-phosphate 3-phosphatidyltransferase synthesizes phosphatidylglycerophosphate (PGP). Sixth, phosphatidylglycerophosphatase and protein-tyrosine phosphatase dephosphorylates PGP to form phosphatidylglycerol (PG). Last, cardiolipin synthase catalyzes the synthesis of cardiolipin by transferring a phosphatidyl group from a second CDP-diacylglycerol to PG. It requires a divalent metal cation cofactor.

Proteins
Glycerol-3-phosphate dehydrogenase [NAD(+)], cytoplasmic (Gpd1, P13707); Glycerol-3-phosphate dehydrogenase [NAD(+)], cytoplasmic (Gpd1, Q5DTS5); 1-Acyl-sn-glycerol-3-phosphate acyltransferase epsilon (Agpat5, Q9D1E8); 1-acyl-sn-glycerol-3-phosphate acyltransferase epsilon (Agpat5, Q8CGN6); Phosphatidate cytidylyltransferase 2 (Cds2, Q99L43); Phosphatidate cytidylyltransferase 2 (Cds2, Q6NSU1); CDP-diacylglycerol--glycerol-3-phosphate 3-phosphatidyltransferase, mitochondrial (Pgs1, Q8BHF7); CDP-diacylglycerol--glycerol-3-phosphate 3-phosphatidyltransferase, mitochondrial (Pgs1, Q8R4R7); Phosphatidylglycerophosphatase and protein-tyrosine phosphatase 1 (Ptpmt1, Q66GT5); Phosphatidylglycerophosphatase and protein-tyrosine phosphatase 1 (Ptpmt1, Q9D622); Glycerol-3-phosphate acyltransferase; Cardiolipin synthase

Genes in the diagram
Gpam, Crls1

Metabolites
CDP-DG(16:0/18:0); Coenzyme A; Cytidine monophosphate; Cytidine triphosphate; Dihydroxyacetone phosphate; Glycerol 3-phosphate; Hydrogen Ion; LysoPA(16:0/0:0); NAD; NADH; PA(16:0/18:0); PG(16:0/16:0); PGP(16:0/18:0); Phosphate; Pyrophosphate; Stearoyl-CoA; Water

Reactions among these elements
1. Dihydroxyacetone phosphate + NADH => Glycerol 3-phosphate + NAD; catalyst: Glycerol-3-phosphate dehydrogenase [NAD(+)], cytoplasmic (Gpd1)
2. LysoPA(16:0/0:0) + Stearoyl-CoA => PA(16:0/18:0) + Coenzyme A; catalyst: 1-Acyl-sn-glycerol-3-phosphate acyltransferase epsilon (Agpat5)
3. Cytidine triphosphate + PA(16:0/18:0) => Pyrophosphate + CDP-DG(16:0/18:0); catalyst: Phosphatidate cytidylyltransferase 2 (Cds2)
4. CDP-DG(16:0/18:0) + Glycerol 3-phosphate => PGP(16:0/18:0) + Cytidine monophosphate; catalyst: CDP-diacylglycerol--glycerol-3-phosphate 3-phosphatidyltransferase, mitochondrial (Pgs1)

References
PMID 3027100, PMID 3755721, PMID 3015943, PMID 1721057, PMID 16682971, PMID 16141072